Nicotinate and nicotinamide metabolism - Salmonella enterica subsp. enterica serovar Heidelberg 41578
KEGG pathway seeh00760
Organism: Salmonella enterica subsp. enterica serovar Heidelberg 41578 (Prokaryotes > Bacteria > Enterobacteria > Salmonella)
The steps and any description are KEGG's general ones. This genome's genes are matched to them by orthology.
Class: Metabolism > Metabolism of cofactors and vitamins

NAD biosynthesis, aspartate => quinolinate => NAD (module M00115, complete in this genome):
Step 1: L-Aspartate => Iminoaspartate. L-Aspartate + Oxygen <=> Iminoaspartate + Hydrogen peroxide (R00481, EC 1.4.3.16). Catalysed by L-aspartate oxidase: SEEH1578_22265.
Step 2: Iminoaspartate => Quinolinate. Quinolinate + 2 H2O + Orthophosphate <=> Iminoaspartate + Glycerone phosphate (R04292, EC 2.5.1.72). Catalysed by quinolinate synthase: SEEH1578_13165.
Step 3: Quinolinate => Nicotinate D-ribonucleotide. Nicotinate D-ribonucleotide + Diphosphate + CO2 <=> Quinolinate + 5-Phospho-alpha-D-ribose 1-diphosphate (R03348, EC 2.4.2.19). Catalysed by nicotinate-nucleotide pyrophosphorylase (carboxylating): SEEH1578_09765.
Step 4: Nicotinate D-ribonucleotide <=> Deamino-NAD+. ATP + Nicotinate D-ribonucleotide <=> Diphosphate + Deamino-NAD+ (R03005, EC 2.7.7.1, 2.7.7.18). Catalysed by nicotinate-nucleotide adenylyltransferase: nadD (SEEH1578_12660); HTH-type transcriptional regulator, transcriptional repressor of NAD biosynthesis genes: SEEH1578_08940.
Step 5: Deamino-NAD+ => NAD+. ATP + Deamino-NAD+ + Ammonia <=> AMP + Diphosphate + NAD+ (R00189, EC 6.3.1.5). Catalysed by NAD+ synthase: nadE (SEEH1578_15780).

Further reactions:
Succinate semialdehyde => Succinate. Succinate semialdehyde + NAD+ + H2O <=> Succinate + NADH + H+ (R00713, EC 1.2.1.16, 1.2.1.24). Catalysed by succinate-semialdehyde dehydrogenase / glutarate-semialdehyde dehydrogenase: SEEH1578_08655, gabD (SEEH1578_22765); succinate-semialdehyde dehydrogenase: SEEH1578_16840.
Succinate semialdehyde => Succinate. Succinate semialdehyde + NADP+ + H2O <=> Succinate + NADPH + H+ (R00714, EC 1.2.1.16, 1.2.1.79). Catalysed by succinate-semialdehyde dehydrogenase / glutarate-semialdehyde dehydrogenase: SEEH1578_08655, gabD; succinate-semialdehyde dehydrogenase: SEEH1578_16840.
Nicotinate D-ribonucleotide <=> Nicotinate. Nicotinate D-ribonucleotide + Diphosphate + ADP + Orthophosphate <=> Nicotinate + 5-Phospho-alpha-D-ribose 1-diphosphate + ATP + H2O + H+ (R01724, EC 6.3.4.21). Catalysed by nicotinate phosphoribosyltransferase: SEEH1578_14225.
Nicotinate D-ribonucleotide => Nicotinate D-ribonucleoside. Nicotinate D-ribonucleotide + H2O <=> Nicotinate D-ribonucleoside + Orthophosphate (R03346, EC 3.1.3.5). Catalysed by 5'-nucleotidase: SEEH1578_12805; 5'/3'-nucleotidase: surE (SEEH1578_23445); 5'-nucleotidase / UDP-sugar diphosphatase: ushA (SEEH1578_11910).
Nicotinate D-ribonucleoside <=> Nicotinate. Nicotinate D-ribonucleoside + Orthophosphate <=> Nicotinate + alpha-D-Ribose 1-phosphate + H+ (R02295, EC 2.4.2.1). Catalysed by purine-nucleoside phosphorylase: SEEH1578_21425; purine-nucleoside phosphorylase: deoD (SEEH1578_08890).
Deamino-NAD+ => Nicotinate D-ribonucleotide. Deamino-NAD+ + H2O <=> AMP + Nicotinate D-ribonucleotide (R03004, EC 3.6.1.22, 3.6.1.9). Catalysed by NAD+ diphosphatase: nudC (SEEH1578_07010); nucleoside triphosphate diphosphatase: mazG (SEEH1578_00780).
Nicotinamide => Nicotinate. Nicotinamide + H2O <=> Nicotinate + Ammonia (R01268, EC 3.5.1.19). Catalysed by nicotinamidase/pyrazinamidase: SEEH1578_15695.
NAD+ => Nicotinamide D-ribonucleotide. NAD+ + H2O <=> AMP + Nicotinamide D-ribonucleotide (R00103, EC 3.6.1.22, 3.6.1.9). Catalysed by NAD+ diphosphatase: nudC; nucleoside triphosphate diphosphatase: mazG.
Nicotinamide D-ribonucleotide <=> NAD+. ATP + Nicotinamide D-ribonucleotide <=> Diphosphate + NAD+ (R00137, EC 2.7.7.1, 2.7.7.18). Catalysed by nicotinate-nucleotide adenylyltransferase: nadD; HTH-type transcriptional regulator, transcriptional repressor of NAD biosynthesis genes: SEEH1578_08940.
NAD+ => NADP+. ATP + NAD+ <=> ADP + NADP+ (R00104, EC 2.7.1.23). Catalysed by NAD+ kinase: ppnK (SEEH1578_22440).
NAD+ <=> NADP+. NADPH + NAD+ <=> NADP+ + NADH (R00112, EC 1.6.1.1). Catalysed by NAD(P) transhydrogenase: SEEH1578_06870.
NAD+ => Nicotinamide. NAD+ + Histone N6-acetyl-L-lysine + H2O <=> Nicotinamide + Histone-L-lysine + O-Acetyl-ADP-ribose + H+ (R10633, EC 2.3.1.286). Catalysed by NAD-dependent protein deacetylase/lipoamidase: SEEH1578_15340.
NAD+ => Nicotinamide. NAD+ + Protein N6-acetyl-L-lysine + H2O <=> Nicotinamide + Protein lysine + O-Acetyl-ADP-ribose + H+ (R10634, EC 2.3.1.286). Catalysed by NAD-dependent protein deacetylase/lipoamidase: SEEH1578_15340.
NAD+ <=> NADP+. NADPH + NAD+ + H+ <=> NADP+ + NADH + H+ (R13176, EC 7.1.1.1). Catalysed by proton-translocating NAD(P)+ transhydrogenase subunit alpha: pntA (SEEH1578_16615); proton-translocating NAD(P)+ transhydrogenase subunit beta: pntB (SEEH1578_16620).
Nicotinamide D-ribonucleotide => Nicotinate D-ribonucleotide. Nicotinamide D-ribonucleotide + H2O <=> Nicotinate D-ribonucleotide + Ammonia (R02322, EC 3.5.1.42). Catalysed by nicotinamide-nucleotide amidase: SEEH1578_22950.
Nicotinamide D-ribonucleotide => Nicotinamide-beta-riboside. Nicotinamide D-ribonucleotide + H2O <=> Nicotinamide-beta-riboside + Orthophosphate (R02323, EC 3.1.3.5). Catalysed by 5'-nucleotidase: SEEH1578_12805; 5'/3'-nucleotidase: surE; 5'-nucleotidase / UDP-sugar diphosphatase: ushA.
Nicotinamide-beta-riboside <=> Nicotinamide. Nicotinamide-beta-riboside + Orthophosphate <=> Nicotinamide + alpha-D-Ribose 1-phosphate (R02294, EC 2.4.2.1). Catalysed by purine-nucleoside phosphorylase: SEEH1578_21425; purine-nucleoside phosphorylase: deoD.
Nicotinamide-beta-riboside => Nicotinamide D-ribonucleotide. ATP + Nicotinamide-beta-riboside <=> ADP + Nicotinamide D-ribonucleotide (R02324, EC 2.7.1.22). Catalysed by HTH-type transcriptional regulator, transcriptional repressor of NAD biosynthesis genes: SEEH1578_08940.

Modules complete in this genome:
NAD biosynthesis, aspartate => quinolinate => NAD (M00115)
